One subsystem of Parageobacillus_toebii_MAG_03__testmultiplegenomes_RAST_fbamodel_SEED_model (TheMEMOLab/SalmonMicrobialGenomeAtlas_SMGA), a genome-scale metabolic model of Parageobacillus toebii: 12 reactions and 12 genes.
The model file names no subsystems; reactions are grouped by the subsystem or pathway that their identifiers have in BiGG, VMH, KEGG or MetaCyc, so a group may be only a fragment of its pathway.

- H2O + MurNAc 6-phosphate <-> H+ + D-Lactate + N-Acetyl-D-glucosamine 6-phosphate in the cytosol_0. N acetylmuramate 6 phosphate hydro lyase N acetyl D glucosamine 6 phosphate forming (EC 4.2.1.126), encoded by Parageobacillus_toebii_MAG_03__testmultiplegenomes.RAST.CDS.2664.
- H2O + N-Acetyl-D-glucosamine 6-phosphate <-> Acetate + D-Glucosamine phosphate in the cytosol_0. N-Acetyl-D-glucosamine-6-phosphate amidohydrolase (EC 3.5.1.25), encoded by Parageobacillus_toebii_MAG_03__testmultiplegenomes.RAST.CDS.1381.
- H2O + D-Glucosamine phosphate -> NH3 + D-fructose-6-phosphate in the cytosol_0. D glucosamine 6 phosphate aminohydrolase ketol isomerizing (EC 3.5.99.6), encoded by Parageobacillus_toebii_MAG_03__testmultiplegenomes.RAST.CDS.1380.
- D-Glucosamine1-phosphate <-> D-Glucosamine phosphate in the cytosol_0. D-Glucosamine 1-phosphate 1,6-phosphomutase (EC 5.4.2.10), encoded by Parageobacillus_toebii_MAG_03__testmultiplegenomes.RAST.CDS.2411.
- NADP + UDP-MurNAc <-> NADPH + H+ + UDP-N-acetylglucosamine enolpyruvate in the cytosol_0. UDP-N-acetylmuramate:NADP+ oxidoreductase (EC 1.1.1.158, 1.3.1.98), encoded by Parageobacillus_toebii_MAG_03__testmultiplegenomes.RAST.CDS.3054 or Parageobacillus_toebii_MAG_03__testmultiplegenomes.RAST.CDS.1370.
- H2O + Chitobiose -> 2 N-Acetyl-D-glucosamine in the cytosol_0. chitobiose N acetylglucosaminohydrolase (EC 3.2.1.52), encoded by Parageobacillus_toebii_MAG_03__testmultiplegenomes.RAST.CDS.2646.
- Acetyl-CoA + D-Glucosamine1-phosphate -> CoA + H+ + N-Acetyl-D-glucosamine1-phosphate in the cytosol_0. Acetyl-CoA:D-glucosamine-1-phosphate N-acetyltransferase (EC 2.3.1.157), encoded by Parageobacillus_toebii_MAG_03__testmultiplegenomes.RAST.CDS.2880 and Parageobacillus_toebii_MAG_03__testmultiplegenomes.RAST.CDS.2880.
- UTP + N-Acetyl-D-glucosamine1-phosphate -> PPi + UDP-N-acetylglucosamine in the cytosol_0. UTP:N-acetyl-alpha-D-glucosamine-1-phosphate uridylyltransferase (EC 2.7.7.23), encoded by Parageobacillus_toebii_MAG_03__testmultiplegenomes.RAST.CDS.2880 and Parageobacillus_toebii_MAG_03__testmultiplegenomes.RAST.CDS.2880.
- H2O + UDP-N-acetylglucosamine -> UDP + N-Acetyl-D-mannosamine in the cytosol_0. UDP-N-acetyl-D-glucosamine 2-epimerase (EC 3.2.1.183, 5.1.3.14), encoded by Parageobacillus_toebii_MAG_03__testmultiplegenomes.RAST.CDS.2574.
- UDP-N-acetylglucosamine <-> UDP-N-acetyl-D-mannosamine in the cytosol_0. UDP-N-acetyl-D-glucosamine 2-epimerase (EC 5.1.3.14), encoded by Parageobacillus_toebii_MAG_03__testmultiplegenomes.RAST.CDS.2574.
- H2O + 2 NAD + UDP-N-acetyl-D-mannosamine <-> 2 NADH + 3 H+ + UDP-N-acetyl-D-mannosaminouronate in the cytosol_0. UDP-N-acetyl-D-mannosamine:NAD+ 1-oxidoreductase (EC 1.1.1.-, 1.1.1.336), encoded by Parageobacillus_toebii_MAG_03__testmultiplegenomes.RAST.CDS.131.
- UDP-N-acetylglucosamine + Phosphoenolpyruvate -> Phosphate + UDP-N-acetylglucosamine enolpyruvate in the cytosol_0. Phosphoenolpyruvate UDP N acetyl D glucosamine 1 carboxyvinyl transferase (EC 2.5.1.7), encoded by Parageobacillus_toebii_MAG_03__testmultiplegenomes.RAST.CDS.1637 or Parageobacillus_toebii_MAG_03__testmultiplegenomes.RAST.CDS.1912.

Subsystem: Amino sugar and nucleotide sugar metabolism